One subsystem of AGORA2 Escherichia coli KTE206, a genome-scale metabolic model of Escherichia coli KTE206, version 2.01: 5 reactions and 6 genes.

1. Dimethylallyltranstransferase, EC 2.5.1.1
   Dimethylallyl diphosphate + Isopentenyl diphosphate -> Geranyl diphosphate + Diphosphate  (cytosol)
   Genes: unknown gene and A15M_RS06210 and unknown gene and (WP_000347227.1 or A15M_RS19465)

2. Geranyltranstransferase, EC 2.5.1.10
   Geranyl diphosphate + Isopentenyl diphosphate -> Farnesyl diphosphate + Diphosphate  (cytosol)
   Genes: (unknown gene and A15M_RS06210 and unknown gene and (WP_000347227.1 or A15M_RS19465)) or (WP_000347227.1 or A15M_RS19465)

3. Farnesyltranstransferase, EC 2.5.1.29
   Farnesyl diphosphate + Isopentenyl diphosphate -> 2-trans,6-trans,10-trans-geranylgeranyl diphosphate(3-) + Diphosphate  (cytosol)
   Genes: A15M_RS06210

4. Farnesyltranstransferase (Trans, Trans, Cis-Geranylgeranyl Diphosphate-Generating), EC 2.5.1.-
   Farnesyl diphosphate + Isopentenyl diphosphate -> Diphosphate + trans,trans,cis-Geranylgeranyl diphosphate  (cytosol)
   Genes: A15M_RS21145

5. Squalene epoxidase (nad[c])
   H+ + NADH + O2 + squalene -> (S)-2,3-epoxysqualene + H2O + NAD+  (cytosol)
   Genes: WP_001298417.1 or WP_071594008.1

Genes: A15M_RS06210, WP_000347227.1, A15M_RS19465, A15M_RS21145, WP_001298417.1, WP_071594008.1

Subsystem: Cholesterol metabolism